One subsystem of AGORA2 Escherichia coli P0299483 2, a genome-scale metabolic model of Escherichia coli P0299483 2, version 2.01: 15 reactions and 13 genes.

reaction | equation | compartment | EC | gene rule | PMID
4-hydroxy-tetrahydrodipicolinate synthase | L-Aspartate 4-semialdehyde + Pyruvate ⇌ 4-hydroxy-tetrahydrodipicolinate + Water + proton | cytosol | - | 1125649.3.3130.peg | -
4-hydroxy-tetrahydrodipicolinate reductase | 4-hydroxy-tetrahydrodipicolinate + proton + Nicotinamide adenine dinucleotide - reduced ⇌ Water + Nicotinamide adenine dinucleotide + 2,3,4,5-Tetrahydrodipicolinate | cytosol | - | 1125649.3.453.peg | -
tetrahydrodipicolinate succinylase | Water + Succinyl-CoA + 2,3,4,5-Tetrahydrodipicolinate → Coenzyme A + N-Succinyl-2-L-amino-6-oxoheptanedioate | cytosol | 2.3.1.117 | 1125649.3.608.peg | -
succinyldiaminopimelate transaminase | 2-Oxoglutarate + N-Succinyl-LL-2,6-diaminoheptanedioate ⇌ L-glutamate + N-Succinyl-2-L-amino-6-oxoheptanedioate | cytosol | 2.6.1.17 | 1125649.3.4030_8.peg | -
5-aminopentanoate:2-oxoglutarate aminotransferase | 5-Aminopentanoate + 2-Oxoglutarate ⇌ L-glutamate + 5-Oxopentanoate | cytosol | 2.6.1.48 | - | -
glutarate-semialdehyde:NAD+ oxidoreductase | Water + Nicotinamide adenine dinucleotide + 5-Oxopentanoate ⇌ Glutarate + 2 proton + Nicotinamide adenine dinucleotide - reduced | cytosol | 1.2.1.20 | - | -
glutaryl-CoA synthetase | ATP + Coenzyme A + Glutarate → ADP + glutaryl-CoA(5-) + hydrogenphosphate | cytosol | 6.2.1.6 | - | -
N-acetyl-L,L-diaminopimelate deacetylase | Water + N6-Acetyl-LL-2,6-diaminoheptanedioate ⇌ LL-2,6-Diaminoheptanedioate + Acetate | cytosol | 3.5.1.47 | 1125649.3.4516_17.peg | -
diaminopimelate epimerase | LL-2,6-Diaminoheptanedioate ⇌ meso-2,6-Diaminoheptanedioate | cytosol | 5.1.1.7 | ECP02994832_RS02165 | -
diaminopimelate decarboxylase | meso-2,6-Diaminoheptanedioate + proton → Carbon dioxide + L-lysine | cytosol | 4.1.1.20 | 1125649.3.2696_21.peg or 1125649.3.4531_22.peg | -
Lysine 2,3-aminomutase (EC 5.4.3.2) | L-lysine ⇌ (3S)-3,6-Diaminohexanoate | cytosol | 5.4.3.2 | ECP02994832_RS00615 | -
lysine decarboxylase | proton + L-lysine → 1,5-Diaminopentane + Carbon dioxide | cytosol | 4.1.1.18 | ECP02994832_RS07780 or ECP02994832_RS00640 or ECP02994832_RS20500 | -
Cadaverine aminotranferase | 1,5-Diaminopentane + 2-Oxoglutarate → L-glutamate + Water + proton + Piperideine | cytosol | - | - | -
Piperideine dehydrogenase | 2 Water + Nicotinamide adenine dinucleotide + Piperideine → 5-Aminopentanoate + proton + Nicotinamide adenine dinucleotide - reduced | cytosol | 1.5.1 | - | -
succinyl-diaminopimelate desuccinylase | Water + N-Succinyl-LL-2,6-diaminoheptanedioate → LL-2,6-Diaminoheptanedioate + Succinate | cytosol | 3.5.1.18 | 1125649.3.3122.peg | -

Subsystem: Lysine metabolism